One subsystem of Path2Models BMID000000140742, a genome-scale metabolic model of Chlamydophila psittaci (strain ATCC VR-125 / 6BC): 7 reactions and 9 genes.
The model assigns no subsystems; reactions are grouped by the KEGG pathway of their KEGG reaction, so a group may be only a fragment of its pathway. Arrows are two-way because the pipeline did not curate directions.

1. L-cysteine:[ThiI] sulfurtransferase, EC 2.8.1.7
   L-cysteine zwitterion + [Enzyme]-cysteine <-> L-alanine zwitterion + [Enzyme]-S-sulfanylcysteine  (intracellular)
   Genes: CPSIT_0064 or CPSIT_0434 or CPSIT_0959

2. ATP:4-methyl-5-(2-hydroxyethyl)-thiazole 2-phosphotransferase, EC 2.7.1.50
   H(+) + ADP + 4-methyl-5-(2-phosphonatooxyethyl)thiazole(2-) <-> ATP + 5-(2-hydroxyethyl)-4-methylthiazole  (intracellular)
   Genes: CPSIT_0230 or MetaCyc_GC1A_256_MONOMER

3. 2-methyl-4-amino-5-hydroxymethylpyrimidine-diphosphate:4-methyl-5-(2-phosphoethyl)-thiazole 2-methyl-4-aminopyridine-5-methenyltransferase, EC 2.5.1.3
   H(+) + 2-Methyl-4-amino-5-hydroxymethylpyrimidine diphosphate + 4-methyl-5-(2-phosphonatooxyethyl)thiazole(2-) <-> diphosphate(3-) + thiamine(1+) monophosphate(2-)  (intracellular)
   Genes: CPSIT_0229 or MetaCyc_GC1A_336_MONOMER

4. ATP:thiamin-phosphate phosphotransferase, EC 2.7.4.16
   ATP + thiamine(1+) monophosphate(2-) <-> ADP + Thiamine diphosphate  (intracellular)

5. 1-Deoxy-D-xylulose-5-phosphate pyruvate-lyase (carboxylating), EC 2.2.1.7
   H(+) + pyruvate + D-glyceraldehyde 3-phosphate <-> CO(2) + 1-deoxy-D-xylulose 5-phosphate(2-)  (intracellular)
   Genes: CPSIT_0335 or MetaCyc_GC1A_491_MONOMER

6. ATP:4-amino-2-methyl-5-phosphomethylpyrimidine phosphotransferase, EC 2.7.4.7
   2-Methyl-4-amino-5-hydroxymethylpyrimidine diphosphate + ADP <-> ATP + 4-amino-2-methyl-5-phosphonatomethylpyrimidine(2-)  (intracellular)

7. ATP:4-amino-5-hydroxymethyl-2-methylpyrimidine 5-phosphotransferase, EC 2.7.1.49
   H(+) + ADP + 4-amino-2-methyl-5-phosphonatomethylpyrimidine(2-) <-> ATP + 4-amino-5-hydroxymethyl-2-methylpyrimidine  (intracellular)

Subsystem: Thiamine metabolism